Cardiolipin Biosynthesis CL(8:0/20:0/i-22:0/a-25:0) (SMP0245930)

Organism: Homo sapiens
Category: Metabolite Pathway / Metabolic

Reactions among these elements:
1. Dihydroxyacetone phosphate + NADH => Glycerol 3-phosphate + NAD; catalysed by Glycerol-3-phosphate dehydrogenase [NAD(+)], cytoplasmic (GPD1)
2. Octanoyl-CoA + Glycerol 3-phosphate => Coenzyme A + LysoPA(8:0/0:0); catalysed by Glycerol-3-phosphate acyltransferase (GPAM)

Proteins:
Glycerol-3-phosphate dehydrogenase [NAD(+)], cytoplasmic (GPD1, P21695); 1-Acyl-sn-glycerol-3-phosphate acyltransferase epsilon (AGPAT5, Q9NUQ2); Phosphatidate cytidylyltransferase 2 (CDS2, O95674); CDP-diacylglycerol--glycerol-3-phosphate 3-phosphatidyltransferase, mitochondrial (PGS1, Q32NB8); Phosphatidylglycerophosphatase and protein-tyrosine phosphatase 1 (PTPMT1, Q8WUK0); Cardiolipin synthase (CRLS1, Q9UJA2); Glycerol-3-phosphate acyltransferase

Genes in the diagram:
GPAM

Metabolites:
CDP-DG(i-22:0/a-25:0); Coenzyme A; Cytidine monophosphate; Cytidine triphosphate; Dihydroxyacetone phosphate; Eicosanoyl-CoA; Glycerol 3-phosphate; Hydrogen Ion; LysoPA(8:0/0:0); NAD; NADH; Octanoyl-CoA; PA(8:0/20:0); PG(16:0/16:0); Phosphate; Pyrophosphate; Water

Summary:
Cardiolipin (CL) is an important component of the inner mitochondrial membrane where it constitutes about 20% of the total lipid composition. It is essential for the optimal function of numerous enzymes that are involved in mitochondrial energy metabolism (Wikipedia). Cardiolipin biosynthesis occurs mainly in the mitochondria, but there also exists an alternative synthesis route for CDP-diacylglycerol that takes place in the endoplasmic reticulum. This second route may supplement this pathway. All membrane-localized enzymes are coloured dark green in the image. First, dihydroxyacetone phosphate (or glycerone phosphate) from glycolysis is used by the cytosolic enzyme glycerol-3-phosphate dehydrogenase [NAD(+)] to synthesize sn-glycerol 3-phosphate. Second, the mitochondrial outer membrane enzyme glycerol-3-phosphate acyltransferase esterifies an acyl-group to the sn-1 position of sn-glycerol 3-phosphate to form 1-acyl-sn-glycerol 3-phosphate (lysophosphatidic acid or LPA). Third, the enzyme 1-acyl-sn-glycerol-3-phosphate acyltransferase converts LPA into phosphatidic acid (PA or 1,2-diacyl-sn-glycerol 3-phosphate) by esterifying an acyl-group to the sn-2 position of the glycerol backbone. PA is then transferred to the inner mitochondrial membrane to continue cardiolipin synthesis. Fourth, magnesium-dependent phosphatidate cytidylyltransferase catalyzes the conversion of PA into CDP-diacylglycerol. Fifth, CDP-diacylglycerol--glycerol-3-phosphate 3-phosphatidyltransferase synthesizes phosphatidylglycerophosphate (PGP). Sixth, phosphatidylglycerophosphatase and protein-tyrosine phosphatase dephosphorylates PGP to form phosphatidylglycerol (PG). Last, cardiolipin synthase catalyzes the synthesis of cardiolipin by transferring a phosphatidyl group from a second CDP-diacylglycerol to PG. It requires a divalent metal cation cofactor.

References:
PMID 16678169, PMID 21173190, PMID 22409430, PMID 18238778, PMID 16460752, PMID 24549054, PMID 7772607, PMID 14702039, PMID 17974005